Pathway: Glycerophospholipid metabolism - Streptococcus suis TL13 (serotype 16)
KEGG pathway ssut00564
Organism: Streptococcus suis TL13 (serotype 16) (Prokaryotes > Bacteria > Bacilli > Streptococcus)
Derived from the reference map by orthology, which does not show that the pathway is active here.
Class: Metabolism > Lipid metabolism

Reactions
Phosphatidate => CDP-diacylglycerol. CTP + Phosphatidate <=> Diphosphate + CDP-diacylglycerol (R01799, EC 2.7.7.41). Catalysed by phosphatidate cytidylyltransferase: TL13_1769.
1,2-Diacyl-sn-glycerol => Phosphatidate. ATP + 1,2-Diacyl-sn-glycerol <=> ADP + Phosphatidate (R02240, EC 2.7.1.107). Catalysed by diacylglycerol kinase (ATP): TL13_0787.
sn-Glycero-3-phosphocholine => sn-Glycerol 3-phosphate + Choline. sn-Glycero-3-phosphocholine + H2O <=> Choline + sn-Glycerol 3-phosphate (R01030, EC 3.1.4.46). Catalysed by glycerophosphoryl diester phosphodiesterase: TL13_0226.
sn-Glycerol 3-phosphate <=> Glycerone phosphate. sn-Glycerol 3-phosphate + NAD+ <=> Glycerone phosphate + NADH + H+ (R00842, EC 1.1.1.94). Catalysed by glycerol-3-phosphate dehydrogenase (NAD(P)+): gpsA (TL13_1845).
1-Acyl-sn-glycerol 3-phosphate => Phosphatidate. Phosphatidate + CoA <=> 1-Acyl-sn-glycerol 3-phosphate + Acyl-CoA (R02241, EC 2.3.1.51). Catalysed by 1-acyl-sn-glycerol-3-phosphate acyltransferase: TL13_1125.
sn-Glycerol 3-phosphate <=> Glycerone phosphate. sn-Glycerol 3-phosphate + NADP+ <=> Glycerone phosphate + NADPH + H+ (R00844, EC 1.1.1.94). Catalysed by glycerol-3-phosphate dehydrogenase (NAD(P)+): gpsA.
sn-Glycerol 3-phosphate <=> Glycerone phosphate. sn-Glycerol 3-phosphate + Oxygen <=> Glycerone phosphate + Hydrogen peroxide (R00846, EC 1.1.3.21). Catalysed by alpha-glycerophosphate oxidase: glpO (TL13_1069).
sn-Glycerol 3-phosphate => 1-Acyl-sn-glycerol 3-phosphate. Acyl phosphate + sn-Glycerol 3-phosphate <=> 1-Acyl-sn-glycerol 3-phosphate + Orthophosphate (R12241, EC 2.3.1.275). Catalysed by acyl phosphate:glycerol-3-phosphate acyltransferase: plsY (TL13_1046).
sn-Glycero-3-phosphoethanolamine => Ethanolamine + sn-Glycerol 3-phosphate. sn-Glycero-3-phosphoethanolamine + H2O <=> Ethanolamine + sn-Glycerol 3-phosphate (R01470, EC 3.1.4.46). Catalysed by glycerophosphoryl diester phosphodiesterase: TL13_0226.
CDP-diacylglycerol => Phosphatidylglycerophosphate. CDP-diacylglycerol + sn-Glycerol 3-phosphate <=> CMP + Phosphatidylglycerophosphate (R01801, EC 2.7.8.5). Catalysed by CDP-diacylglycerol---glycerol-3-phosphate 3-phosphatidyltransferase: pgsA (TL13_1964).
Phosphatidylglycerophosphate => Phosphatidylglycerol. Phosphatidylglycerophosphate + H2O <=> Phosphatidylglycerol + Orthophosphate (R02029, EC 3.1.3.27). Catalysed by phosphatidylglycerophosphatase: TL13_0401.
Phosphatidylglycerol => Cardiolipin. 2 Phosphatidylglycerol <=> Cardiolipin + Glycerol (R07390, EC 2.7.8.-). Catalysed by cardiolipin synthase A/B: TL13_0686.
